Gut microbiome atlas model msp_0232: Retinol metabolism
Organism: Dorea sp. CAG:317 (metagenomic species pangenome msp_0232)
3 reactions.
The model file names no subsystems; reactions are grouped by the subsystem or pathway that their identifiers have in BiGG, VMH, KEGG or MetaCyc, so a group may be only a fragment of its pathway.

1. Retinol:NAD+ oxidoreductase (rxn01530), EC 1.1.1.105, 1.1.1.1
   NADH + H+ + Retinal => NAD + Retinol  (cytosol)

2. retinol: NADP+ oxidoreductase (rxn11890), EC 1.1.1.-, 1.1.1.300
   NADPH + H+ + Retinal => NADP + Retinol  (cytosol)

3. rxn11894, EC 1.1.1.-
   NADP + 9-cis-Retinol <=> NADPH + H+ + 9-cis-Retinal  (cytosol)